# Teichoic acid biosynthesis - Listeria monocytogenes 10403S (serotype 1/2a)
KEGG pathway lmt00552
Organism: Listeria monocytogenes 10403S (serotype 1/2a) (Prokaryotes > Bacteria > Bacilli > Listeria)
Derived from the reference map by orthology, which does not show that the pathway is active here.
Class: Metabolism > Glycan biosynthesis and metabolism

Reactions:
* di-trans,poly-cis-Undecaprenyl diphosphate => di-trans,poly-cis-Undecaprenyl phosphate. di-trans,poly-cis-Undecaprenyl diphosphate + H2O <=> di-trans,poly-cis-Undecaprenyl phosphate + Orthophosphate (R05627, EC 3.6.1.27). Catalysed by undecaprenyl-diphosphatase: LMRG_01166, LMRG_01343.
* D-Alanine + (DAG)1 (Glc)2 (GlcNAc)1 (Gro)2 (*)1 (P)2 => (Ala)1 (DAG)1 (Glc)2 (GlcNAc)1 (Gro)2 (*)1 (P)2. ATP + D-Alanine + G13185 <=> AMP + Diphosphate + G13186 (R12812, EC 6.1.1.13). Catalysed by D-alanine--poly(phosphoribitol) ligase subunit 1: LMRG_02073; membrane protein involved in D-alanine export: LMRG_02072; D-alanine transfer protein: LMRG_02070; D-alanine--poly(phosphoribitol) ligase subunit 2: LMRG_02071.
* UDP-D-galactose + di-trans,poly-cis-Undecaprenyl phosphate => Und-P-Gal. UDP-D-galactose + di-trans,poly-cis-Undecaprenyl phosphate <=> UDP + Und-P-Gal (R12814). Catalysed by lipoteichoic acid polyisoprenyl-phosphate galactosyltransferase: LMRG_02032.
* Und-P-Gal + Polyglycerolphosphate lipoteichoic acid => (DAG)1 (Gal)2 (Glc)1 (Gro)2 (*)1 (P)2. n Und-P-Gal + Polyglycerolphosphate lipoteichoic acid <=> n di-trans,poly-cis-Undecaprenyl phosphate + G13192 (R12815). Catalysed by lipoteichoic acid galactosyltransferase: LMRG_00309.
* D-Alanine + (DAG)1 (Gal)2 (Glc)1 (Gro)2 (*)1 (P)2 => (Ala)1 (DAG)1 (Gal)2 (Glc)1 (Gro)2 (*)1 (P)2. ATP + D-Alanine + G13192 <=> AMP + Diphosphate + G13193 (R12904, EC 6.1.1.13). Catalysed by D-alanine--poly(phosphoribitol) ligase subunit 1: LMRG_02073; membrane protein involved in D-alanine export: LMRG_02072; D-alanine transfer protein: LMRG_02070; D-alanine--poly(phosphoribitol) ligase subunit 2: LMRG_02071.
* UDP-N-acetyl-D-glucosamine + di-trans,poly-cis-Undecaprenyl phosphate => N-Acetyl-alpha-D-glucosaminyl-diphospho-ditrans,octacis-undecaprenol. UDP-N-acetyl-D-glucosamine + di-trans,poly-cis-Undecaprenyl phosphate <=> N-Acetyl-alpha-D-glucosaminyl-diphospho-ditrans,octacis-undecaprenol + UMP (R12859, EC 2.7.8.33). Catalysed by UDP-GlcNAc:undecaprenyl-phosphate/decaprenyl-phosphate GlcNAc-1-phosphate transferase: LMRG_02058, LMRG_01729.
* N-Acetyl-alpha-D-glucosaminyl-diphospho-ditrans,octacis-undecaprenol + UDP-N-acetyl-D-mannosamine => N-Acetyl-beta-D-mannosaminyl-(1->4)-N-acetyl-alpha-D-glucosaminyl-diphospho-ditrans,octacis-undecaprenol. UDP-N-acetyl-D-mannosamine + N-Acetyl-alpha-D-glucosaminyl-diphospho-ditrans,octacis-undecaprenol <=> N-Acetyl-beta-D-mannosaminyl-(1->4)-N-acetyl-alpha-D-glucosaminyl-diphospho-ditrans,octacis-undecaprenol + UDP (R06129, EC 2.4.1.187). Catalysed by N-acetylglucosaminyldiphosphoundecaprenol N-acetyl-beta-D-mannosaminyltransferase: LMRG_01727.
* N-Acetyl-beta-D-mannosaminyl-(1->4)-N-acetyl-alpha-D-glucosaminyl-diphospho-ditrans,octacis-undecaprenol + CDP-glycerol => 4-O-[(2R)-1-Glycerophospho]-N-acetyl-beta-D-mannosaminyl-(1->4)-N-acetyl-alpha-D-glucosaminyl-diphospho-ditrans,octacis-undecaprenol. CDP-glycerol + N-Acetyl-beta-D-mannosaminyl-(1->4)-N-acetyl-alpha-D-glucosaminyl-diphospho-ditrans,octacis-undecaprenol <=> CMP + 4-O-[(2R)-1-Glycerophospho]-N-acetyl-beta-D-mannosaminyl-(1->4)-N-acetyl-alpha-D-glucosaminyl-diphospho-ditrans,octacis-undecaprenol (R12860, EC 2.7.8.44). Catalysed by teichoic acid glycerol-phosphate primase: LMRG_00550.
* D-Alanine + alpha-Glycosylated WTA => (Ala)1 (Glc)1 (GlcNAc)1 (Gro)2 (ManNAc)1 (*)1 (P)2 (PP-Und)1. ATP + D-Alanine + alpha-Glycosylated WTA <=> AMP + Diphosphate + G13180 (R12863, EC 6.1.1.13). Catalysed by D-alanine--poly(phosphoribitol) ligase subunit 1: LMRG_02073; membrane protein involved in D-alanine export: LMRG_02072; D-alanine transfer protein: LMRG_02070; D-alanine--poly(phosphoribitol) ligase subunit 2: LMRG_02071.
* CDP-ribitol + Und-PP-GlcNAc-ManNAc-GroP-RboP => PolyRboP-WTA. n CDP-ribitol + Und-PP-GlcNAc-ManNAc-GroP-RboP <=> n CMP + PolyRboP-WTA (R12865, EC 2.7.8.47). Catalysed by CDP-ribitol ribitolphosphotransferase / teichoic acid ribitol-phosphate polymerase: LMRG_00547, LMRG_00539.
* D-Alanine + beta-Glycosylated WTA => (Ala)1 (Glc)1 (GlcNAc)1 (Gro)1 (ManNAc)1 (Rib-ol)2 (*)1 (P)3 (PP-Und)1. ATP + D-Alanine + beta-Glycosylated WTA <=> AMP + Diphosphate + G13171 (R12867, EC 6.1.1.13). Catalysed by D-alanine--poly(phosphoribitol) ligase subunit 1: LMRG_02073; membrane protein involved in D-alanine export: LMRG_02072; D-alanine transfer protein: LMRG_02070; D-alanine--poly(phosphoribitol) ligase subunit 2: LMRG_02071.
* (GlcNAc)1 (Gro)2 (ManNAc)1 (P)2 (PP-Und)1 + CDP-ribitol => (GlcNAc)1 (Gro)2 (ManNAc)1 (Rib-ol)1 (*)1 (P)3 (PP-Und)1. n CDP-ribitol + G13172 <=> n CMP + G13173 (R12869, EC 2.7.8.14). Catalysed by CDP-ribitol ribitolphosphotransferase / teichoic acid ribitol-phosphate polymerase: LMRG_00547, LMRG_00539.
* D-Alanine + alpha-O-GlcNAcylated WTA => (Ala)1 (GlcNAc)2 (Gro)2 (ManNAc)1 (Rib-ol)1 (*)1 (P)3 (PP-Und)1. ATP + D-Alanine + alpha-O-GlcNAcylated WTA <=> AMP + Diphosphate + G13175 (R12871, EC 6.1.1.13). Catalysed by D-alanine--poly(phosphoribitol) ligase subunit 1: LMRG_02073; membrane protein involved in D-alanine export: LMRG_02072; D-alanine transfer protein: LMRG_02070; D-alanine--poly(phosphoribitol) ligase subunit 2: LMRG_02071.
* D-Alanine + beta-O-GlcNAcylated WTA => (Ala)1 (GlcNAc)2 (Gro)2 (ManNAc)1 (Rib-ol)1 (*)1 (P)3 (PP-Und)1. ATP + D-Alanine + beta-O-GlcNAcylated WTA <=> AMP + Diphosphate + G13177 (R12873, EC 6.1.1.13). Catalysed by D-alanine--poly(phosphoribitol) ligase subunit 1: LMRG_02073; membrane protein involved in D-alanine export: LMRG_02072; D-alanine transfer protein: LMRG_02070; D-alanine--poly(phosphoribitol) ligase subunit 2: LMRG_02071.
* D-Alanine + (GlcNAc)2 (Gro)2 (ManNAc)1 (Rib-ol)1 (*)1 (P)3 (PP-Und)1 => (Ala)1 (GlcNAc)2 (Gro)2 (ManNAc)1 (Rib-ol)1 (*)1 (P)3 (PP-Und)1. ATP + D-Alanine + G13178 <=> AMP + Diphosphate + G13179 (R12875, EC 6.1.1.13). Catalysed by D-alanine--poly(phosphoribitol) ligase subunit 1: LMRG_02073; membrane protein involved in D-alanine export: LMRG_02072; D-alanine transfer protein: LMRG_02070; D-alanine--poly(phosphoribitol) ligase subunit 2: LMRG_02071.
* Phosphatidylglycerol + Glc2-DAG => GroP-Glc2DAG. Phosphatidylglycerol + Glc2-DAG <=> 1,2-Diacyl-sn-glycerol + GroP-Glc2DAG (R12900, EC 2.7.8.20). Catalysed by lipoteichoic acid synthase: LMRG_02026.
* Phosphatidylglycerol + GroP-Glc2DAG => Polyglycerolphosphate lipoteichoic acid. n Phosphatidylglycerol + GroP-Glc2DAG <=> n 1,2-Diacyl-sn-glycerol + Polyglycerolphosphate lipoteichoic acid (R12901). Catalysed by lipoteichoic acid synthase: LMRG_02026.
* UDP-D-glucose + 1,2-Diacyl-sn-glycerol => alpha-Glc-DAG. UDP-D-glucose + 1,2-Diacyl-sn-glycerol <=> UDP + alpha-Glc-DAG (R12902, EC 2.4.1.337). Catalysed by 1,2-diacylglycerol 3-alpha-glucosyltransferase: LMRG_01692.
* UDP-D-galactose + alpha-Glc-DAG => GalGlc-DAG. UDP-D-galactose + alpha-Glc-DAG <=> UDP + GalGlc-DAG (R12903, EC 2.4.1.-). Catalysed by 1,2-diacylglycerol-3-alpha-glucose alpha-1,2-galactosyltransferase: LMRG_01693.
* Phosphatidylglycerol + GalGlc-DAG => GroP-Gal-Glc-DAG. Phosphatidylglycerol + GalGlc-DAG <=> 1,2-Diacyl-sn-glycerol + GroP-Gal-Glc-DAG (R12810). Catalysed by lipoteichoic acid primase: LMRG_00331.
* Phosphatidylglycerol + GroP-Gal-Glc-DAG => Polyglycerolphosphate lipoteichoic acid. n Phosphatidylglycerol + GroP-Gal-Glc-DAG <=> n 1,2-Diacyl-sn-glycerol + Polyglycerolphosphate lipoteichoic acid (R12813). Catalysed by lipoteichoic acid synthase: LMRG_02026.

Other genes on the map:
* LMRG_00135: hypothetical protein [K01005; EC 2.7.8.-]
* LMRG_02126: hypothetical protein [K01005; EC 2.7.8.-]
* LMRG_01730: transcriptional regulator LytR [K01005; EC 2.7.8.-]
